De Novo Triacylglycerol Biosynthesis TG(16:1(9Z)/18:1(11Z)/24:0) (SMP0074292, PW075308)

Organism: Bos taurus
Category: Metabolite Pathway / Metabolic

Summary:
A triglyceride (TG, triacylglycerol, TAG, or triacylglyceride) is an ester derived from glycerol and three fatty acids. Triglycerides are the main constituents of body fat in humans and other animals, as well as vegetable fat. They are also present in the blood to enable the bidirectional transference of adipose fat and blood glucose from the liver, and are a major component of human skin oils (Wikipedia). De novo biosynthesis of triglycerides is also known as the phosphatidic acid pathway, and it is mainly associated with the liver and adipose tissue. All membrane-localized enzymes are coloured dark green in the image. First, dihydroxyacetone phosphate (or glycerone phosphate) from glycolysis is used by the cytosolic enzyme glycerol-3-phosphate dehydrogenase [NAD(+)] to synthesize sn-glycerol 3-phosphate. Second, the mitochondrial outer membrane enzyme glycerol-3-phosphate acyltransferase esterifies an acyl-group to the sn-1 position of sn-glycerol 3-phosphate to form 1-acyl-sn-glycerol 3-phosphate (lysophosphatidic acid or LPA). The next three steps are localized to the endoplasmic reticulum membrane. The enzyme 1-acyl-sn-glycerol-3-phosphate acyltransferase converts LPA into phosphatidic acid (1,2-diacyl-sn-glycerol 3-phosphate) by esterifying an acyl-group to the sn-2 position of the glycerol backbone. Next, magnesium-dependent phosphatidate phosphatase catalyzes the conversion of phosphatidic acid into diacylglycerol. Last, the enzyme diacylglycerol O-acyltransferase synthesizes triacylglycerol from diacylglycerol and a fatty acyl-CoA.

Proteins:
Glycerol-3-phosphate dehydrogenase [NAD(+)], cytoplasmic (GPD1, Q5EA88); Dihydroxyacetone phosphate acyltransferase (GNPAT, A4IF87); Lipin 1 (LPIN1, E1BPE8); Diacylglycerol O-acyltransferase 1 (DGAT1, Q8MK44); 1-acyl-sn-glycerol-3-phosphate acyltransferase alpha (AGPAT1, Q95JH2)

Metabolites:
Coenzyme A; DG(16:1(9Z)/18:1(11Z)/0:0); Dihydroxyacetone phosphate; Glycerol 3-phosphate; Hydrogen Ion; LPA(16:1(9Z)/0:0); NAD; NADH; PA(16:1(9Z)/18:1(11Z)); Palmitoleyl-CoA; Phosphate; TG(16:1(9Z)/18:1(11Z)/24:0); Tetracosanoyl-CoA; Water; cis-Vaccenoyl-CoA

Reactions and transport:
1. NADH + Dihydroxyacetone phosphate + Hydrogen Ion => NAD + Glycerol 3-phosphate; catalyst: Glycerol-3-phosphate dehydrogenase [NAD(+)], cytoplasmic (GPD1)
2. Palmitoleyl-CoA + Glycerol 3-phosphate => Coenzyme A + LPA(16:1(9Z)/0:0); catalyst: Dihydroxyacetone phosphate acyltransferase (GNPAT)
3. Transport: LPA(16:1(9Z)/0:0) [Mitochondrial Outer Membrane] => LPA(16:1(9Z)/0:0) [Endoplasmic Reticulum Membrane]
4. LPA(16:1(9Z)/0:0) + cis-Vaccenoyl-CoA => Coenzyme A + PA(16:1(9Z)/18:1(11Z)); catalyst: 1-acyl-sn-glycerol-3-phosphate acyltransferase alpha (AGPAT1)
5. PA(16:1(9Z)/18:1(11Z)) + Water => DG(16:1(9Z)/18:1(11Z)/0:0) + Phosphate; catalyst: Lipin 1 (LPIN1)
6. Tetracosanoyl-CoA + DG(16:1(9Z)/18:1(11Z)/0:0) => Coenzyme A + TG(16:1(9Z)/18:1(11Z)/24:0); catalyst: Diacylglycerol O-acyltransferase 1 (DGAT1)

Linked pathways:
Glycolysis via Dihydroxyacetone phosphate

References:
PMID 8944226, PMID 16305752, PMID 11860120, PMID 19393038, PMID 11827942, PMID 12077321